Vitamin B12 metabolism in Escherichia coli DEC2E
Subsystem of AGORA2 Escherichia coli DEC2E, a genome-scale metabolic model of Escherichia coli DEC2E, version 2.01. It holds 21 reactions and 13 genes.

reaction | equation | compartment | EC | gene rule | PMID
adenosylcobinamide-phosphate synthase | adenosyl-cobyric acid + 1-Aminopropan-2-ol + ATP => Adenosyl cobinamide + ADP + H+ + phosphate | cytosol | 6.3.1.10 | 868142.3.854.peg | -
Adenosyl cobinamide kinase | Adenosyl cobinamide + ATP => Adenosyl cobinamide phosphate + ADP + H+ | cytosol | 2.7.1.156 | BD19_RS13570 | -
Adenosyl cobinamide phosphate guanyltransferase | Adenosyl cobinamide phosphate + GTP + H+ => Adenosine-GDP-cobinamide + Diphosphate | cytosol | 2.7.1.156 | 868142.3.1823_35.peg | -
Adenosylcobalamin 5-phosphate synthase | Adenosine-GDP-cobinamide + N1-(alpha-D-ribosyl)-5,6-dimethylbenzimidazole => Adenosylcobalamin + GMP + H+ | cytosol | 3.1.3.73 | 868142.3.1822_37.peg | -
cob(I)alamin adenosyltransferase | ATP + Cob(I)alamin + H+ <=> Adenosylcobalamin + triphosphate(5-) | cytosol | 2.5.1.17 | - | -
Cobinamide adenyltransferase | ATP + Cobinamide + H+ <=> Adenosyl cobinamide + triphosphate(5-) | cytosol | 2.5.1.17 | BD19_RS17085 | -
Adenosyl cobinamide kinase (GTP) | Adenosyl cobinamide + GTP => Adenosyl cobinamide phosphate + GDP + H+ | cytosol | 2.7.1.156 | BD19_RS13570 | -
adenosylcobinamide-phosphate synthase | adenosyl-cobyric acid + D-1-Aminopropan-2-ol O-phosphate + ATP => Adenosyl cobinamide phosphate + ADP + H+ + phosphate | cytosol | 6.3.1.10 | 868142.3.854.peg | -
NADH cobIIalamin oxidoreductase | 2 Cob(I)alamin + H+ + NAD+ <=> 2 Cob(II)alamin + NADH | cytosol | 1.16.1.4 | BD19_RS13475 | -
precorrin-4 C11-methyltransferase | S-Adenosyl-L-methionine + cobalt-precorrin 4 => S-Adenosyl-L-homocysteine + cobalt-precorrin 5 + H+ | cytosol | 2.1.1.133 | - | -
S adenosyl L methionine precorrin 1 C methyltransferase | S-Adenosyl-L-methionine + Precorrin 1 <=> S-Adenosyl-L-homocysteine + dihydrosirohydrochlorin | cytosol | - | BD19_RS06095 | -
S adenosyl L methionine uroporphyrinogen III C methyltransferase | S-Adenosyl-L-methionine + Uroporphyrinogen III <=> S-Adenosyl-L-homocysteine + H+ + Precorrin 1 | cytosol | - | BD19_RS06095 | -
sirohydrochlorin dehydrogenase (NAD) | dihydrosirohydrochlorin + NAD+ => H+ + NADH + sirohydrochlorin | cytosol | 1.3.1.76, 2.1.1.107 | 868142.3.3466_1_2.peg or 868142.3.3466_1_2.peg | -
sirohydrochlorin ferrochelatase | Fe2+ + sirohydrochlorin => 3 H+ + Siroheme | cytosol | 2.1.1.107, 1.3.1.76, 4.99.1.4 | BD19_RS06095 | -
precorrin-5 C1-methyltransferase | S-Adenosyl-L-methionine + cobalt-precorrin 5 + H2O => Acetaldehyde + S-Adenosyl-L-homocysteine + cobalt-precorrin 6 + H+ | cytosol | 2.1.1.- | - | -
Oxygen Independent coproporphyrinogen-III oxidase | 2 S-Adenosyl-L-methionine + Coproporphyrinogen III => 2 CO2 + 2 5-Deoxyadenosine + 2 L-methionine + Protoporphyrinogen IX | cytosol | 1.3.99.22 | BD19_RS03245 | -
protoporphyrinogen oxidase (anaerobic) | 3 Fumarate + Protoporphyrinogen IX => Protoporphyrin + 3 Succinate | cytosol | 1.3.3.4 | BD19_RS03355 | -
cob(II)yrinic acid a,c-diamide reductase | 2 Cob(II)yrinate a,c diamide + NADH => 2 Cob(I)yrinate a,c diamide + H+ + NAD+ | cytosol | 1.16.8.1 | - | -
cob(I)yrinic acid a,c-diamide adenosyltransferase | ATP + Cob(I)yrinate a,c diamide + H+ => Adenosyl cobyrinate diamide + triphosphate(5-) | cytosol | 2.5.1.17 | 868142.3.1115_29.peg or 868142.3.1839_31.peg | -
L threonine kinase | ATP + L-threonine => ADP + H+ + L-Threonine O-3-phosphate | cytosol | 2.7.1.177 | - | -
alpha-ribazole 5-phosphate phosphatase | N1-(5-Phospho-alpha-D-ribosyl)-5,6-dimethylbenzimidazole + H2O => phosphate + N1-(alpha-D-ribosyl)-5,6-dimethylbenzimidazole | cytosol | 3.1.3.- | BD19_RS20775 | -